AGORA 1.03 Bifidobacterium longum longum JDM301: Pentose and glucuronate interconversions
Organism: Bifidobacterium longum longum JDM301
7 reactions and 6 genes.

reaction | equation | compartment | EC | gene rule | PMID
ABTOXy: L-arabinitol:NADP oxidoreductase | L-arabinitol + NADP+ <=> L-arabinose + H+ + NADPH | cytosol | - | 759350.9.peg.1667 | -
ARAI: L-arabinose isomerase | L-arabinose <=> L-Ribulose | cytosol | 5.3.1.4, 5.3.1.5 | 759350.9.peg.416 | -
RB5PE: L-ribulose-5-phosphate 3-epimerase | L-Ribulose 5-phosphate <=> L-Xylulose 5-phosphate | cytosol | - | 759350.9.peg.1051 | -
RBLIi: Ribulose isomerase, irreversible | D-ribulose => D-Arabinose | cytosol | - | - | -
RBP4E: L-ribulose-phosphate 4-epimerase | L-Ribulose 5-phosphate <=> D-xylulose 5-phosphate(2-) | cytosol | 5.1.3.4 | 759350.9.peg.415 | -
UDPGDr: UDPglucoseNAD+ oxidoreductase | H2O + 2 NAD+ + UDPglucose <=> 3 H+ + 2 NADH + UDP-D-glucuronate | cytosol | - | 759350.9.peg.1944 | -
XYLI1: xylose isomerase | aldehydo-D-xylose <=> D-xylulose | cytosol | 5.3.1.5 | 759350.9.peg.1660 | -